A KEGG organism pathway
Organism: Vibrio vulnificus CMCP6 (Prokaryotes > Bacteria > other Gammaproteobacteria > Vibrio)
Projected from a reference pathway through KEGG orthologs, so not all of it need apply to this organism.

## Reaction sequence 1
(1) Oxaloacetate + Propanoyl-CoA <=> 2-Methylcitrate. 2-Methylcitrate + CoA <=> Propanoyl-CoA + Oxaloacetate + H2O (R00931, EC 2.3.3.5). Catalysed by 2-methylcitrate synthase: VV1_2731.
(2) 2-Methylcitrate => 2-Methyl-trans-aconitate. 2-Methylcitrate <=> 2-Methyl-trans-aconitate + H2O (R11263, EC 4.2.1.117). Catalysed by 2-methylcitrate dehydratase (2-methyl-trans-aconitate forming): acnD (VV1_2730).
(3) 2-Methyl-trans-aconitate <=> (Z)-But-2-ene-1,2,3-tricarboxylate (R11264, EC 5.3.3.-). Catalysed by 2-methylaconitate isomerase: prpF (VV1_2729).
(4) (Z)-But-2-ene-1,2,3-tricarboxylate <=> (2S,3R)-3-Hydroxybutane-1,2,3-tricarboxylate. (2S,3R)-3-Hydroxybutane-1,2,3-tricarboxylate <=> (Z)-But-2-ene-1,2,3-tricarboxylate + H2O (R04425, EC 4.2.1.99). Catalysed by aconitate hydratase 2 / 2-methylisocitrate dehydratase: acnB (VV1_1653).
(5) (2S,3R)-3-Hydroxybutane-1,2,3-tricarboxylate <=> Succinate. (2S,3R)-3-Hydroxybutane-1,2,3-tricarboxylate <=> Pyruvate + Succinate (R00409, EC 4.1.3.30). Catalysed by methylisocitrate lyase: prpB (VV1_2732).
(6) Succinate => Fumarate. Quinone + Succinate <=> Hydroquinone + Fumarate (R02164, EC 1.3.5.1). Catalysed by succinate dehydrogenase flavoprotein subunit: sdhA (VV1_0159); succinate dehydrogenase iron-sulfur subunit: VV1_0158; succinate dehydrogenase cytochrome b subunit: sdhC (VV1_0161); succinate dehydrogenase membrane anchor subunit: sdhD (VV1_0160); succinate dehydrogenase flavoprotein subunit: frdA (VV1_1269); succinate dehydrogenase iron-sulfur subunit: VV1_1268; succinate dehydrogenase subunit C: VV1_1267; succinate dehydrogenase subunit D: VV1_1266.
(7) Fumarate => (S)-Malate. (S)-Malate <=> Fumarate + H2O (R01082, EC 4.2.1.2). Catalysed by fumarate hydratase, class I: VV1_2266.
(8) (S)-Malate => Oxaloacetate. (S)-Malate + NAD+ <=> Oxaloacetate + NADH + H+ (R00342, EC 1.1.1.37). Catalysed by malate dehydrogenase: mdh (VV1_0673).

## Further reactions
- Propenoyl-CoA <=> 3-Hydroxypropionyl-CoA. 3-Hydroxypropionyl-CoA <=> Propenoyl-CoA + H2O (R03045, EC 4.2.1.17). Catalysed by 3-hydroxyacyl-CoA dehydrogenase / enoyl-CoA hydratase / 3-hydroxybutyryl-CoA epimerase: fadJ (VV1_1976); 3-hydroxyacyl-CoA dehydrogenase / enoyl-CoA hydratase / 3-hydroxybutyryl-CoA epimerase / enoyl-CoA isomerase: fadB (VV1_0981).
- 3-Oxopropanoate => Acetyl-CoA. 3-Oxopropanoate + CoA + NAD+ <=> Acetyl-CoA + CO2 + NADH + H+ (R00705, EC 1.2.1.18, 1.2.1.27). Catalysed by malonate-semialdehyde dehydrogenase (acetylating) / methylmalonate-semialdehyde dehydrogenase: mmsA (VV2_0493).
- 3-Oxopropanoate => Acetyl-CoA. 3-Oxopropanoate + CoA + NADP+ <=> Acetyl-CoA + CO2 + NADPH + H+ (R00706, EC 1.2.1.18). Catalysed by malonate-semialdehyde dehydrogenase (acetylating) / methylmalonate-semialdehyde dehydrogenase: mmsA.
- Propanoyl-CoA <=> Propionyladenylate. Propionyladenylate + CoA <=> AMP + Propanoyl-CoA (R00926, EC 6.2.1.1, 6.2.1.17). Catalysed by acetyl-CoA synthetase: acsA (VV1_1237); propionyl-CoA synthetase: VV1_2728.
- Propionyladenylate <=> Propanoate. ATP + Propanoate <=> Diphosphate + Propionyladenylate (R01354, EC 6.2.1.1, 6.2.1.17). Catalysed by acetyl-CoA synthetase: acsA; propionyl-CoA synthetase: VV1_2728.
- Propanoyl phosphate <=> Propanoyl-CoA. Propanoyl-CoA + Orthophosphate <=> Propanoyl phosphate + CoA (R00921, EC 2.3.1.8). Catalysed by phosphate acetyltransferase: pta (VV1_2220).
- 2-Oxobutanoate <=> Propanoyl-CoA. 2-Oxobutanoate + CoA <=> Propanoyl-CoA + Formate (R06987, EC 2.3.1.54). Catalysed by formate C-acetyltransferase: pflB (VV1_2098).
- Thiamin diphosphate + 2-Oxobutanoate => 2-(alpha-Hydroxypropyl)thiamine diphosphate. 2-Oxobutanoate + Thiamin diphosphate <=> 2-(alpha-Hydroxypropyl)thiamine diphosphate + CO2 (R10996, EC 1.2.4.4). Catalysed by 2-oxoisovalerate dehydrogenase E1 component subunit alpha: pdhA (VV2_0469); 2-oxoisovalerate dehydrogenase E1 component subunit beta: VV2_0470.
- 2-(alpha-Hydroxypropyl)thiamine diphosphate + Enzyme N6-(lipoyl)lysine <=> Enzyme N6-(S-propyldihydrolipoyl)lysine + Thiamin diphosphate (R10997, EC 1.2.4.4). Catalysed by 2-oxoisovalerate dehydrogenase E1 component subunit alpha: pdhA; 2-oxoisovalerate dehydrogenase E1 component subunit beta: VV2_0470.
- Enzyme N6-(S-propyldihydrolipoyl)lysine => Enzyme N6-(dihydrolipoyl)lysine + Propanoyl-CoA. Propanoyl-CoA + Enzyme N6-(dihydrolipoyl)lysine <=> CoA + Enzyme N6-(S-propyldihydrolipoyl)lysine (R10998, EC 2.3.1.168). Catalysed by 2-oxoisovalerate dehydrogenase E2 component (dihydrolipoyl transacylase): VV2_0471.
- Enzyme N6-(dihydrolipoyl)lysine => Enzyme N6-(lipoyl)lysine. Enzyme N6-(dihydrolipoyl)lysine + NAD+ <=> Enzyme N6-(lipoyl)lysine + NADH + H+ (R07618, EC 1.8.1.4). Catalysed by dihydrolipoyl dehydrogenase: lpdA (VV1_1632).
- Propanoate <=> Propanoyl phosphate. ATP + Propanoate <=> ADP + Propanoyl phosphate (R01353, EC 2.7.2.1). Catalysed by acetate kinase: ackA (VV2_0148), ackA (VV1_2221).
- Propenoyl-CoA => Propanoyl-CoA. Propanoyl-CoA + NADP+ <=> Propenoyl-CoA + NADPH + H+ (R00919, EC 1.3.1.-). Catalysed by acrylyl-CoA reductase (NADPH): VV1_0983.
- Acetyl-CoA => Malonyl-CoA. ATP + Acetyl-CoA + HCO3- <=> ADP + Orthophosphate + Malonyl-CoA (R00742, EC 6.4.1.2). Catalysed by acetyl-CoA carboxylase, biotin carboxylase subunit: accC (VV1_1234); acetyl-CoA carboxylase carboxyl transferase subunit alpha: accA (VV1_1876); acetyl-CoA carboxylase carboxyl transferase subunit beta: accD (VV1_1993); acetyl-CoA carboxylase biotin carboxyl carrier protein: accB (VV1_1235).
- (S)-Methylmalonate semialdehyde => Propanoyl-CoA. (S)-Methylmalonate semialdehyde + CoA + NAD+ <=> Propanoyl-CoA + CO2 + NADH + H+ (R00935, EC 1.2.1.27). Catalysed by malonate-semialdehyde dehydrogenase (acetylating) / methylmalonate-semialdehyde dehydrogenase: mmsA.
- Succinate <=> Succinyl-CoA. ATP + Succinate + CoA <=> ADP + Orthophosphate + Succinyl-CoA (R00405, EC 6.2.1.5). Catalysed by succinyl-CoA synthetase alpha subunit: VV1_0154; succinyl-CoA synthetase beta subunit: VV1_0155.
- 2-Hydroxybutanoic acid <=> 2-Oxobutanoate. 2-Hydroxybutanoic acid + NAD+ <=> 2-Oxobutanoate + NADH + H+ (R01000, EC 1.1.1.27). Catalysed by L-lactate dehydrogenase: VV2_1457.
- Glycerone phosphate => Methylglyoxal. Glycerone phosphate <=> Methylglyoxal + Orthophosphate (R01016, EC 4.2.3.3). Catalysed by methylglyoxal synthase: mgsA (VV2_0123).
- Methylglyoxal => Hydroxyacetone. Methylglyoxal + NADPH + H+ <=> Hydroxyacetone + NADP+ (R02528, EC 1.1.1.-). Catalysed by NADP-dependent alcohol dehydrogenase: VV2_0211.

## Compounds on the reference map, across all species
Acetyl-CoA; Succinate; Thiamin diphosphate; Malonyl-CoA; Succinyl-CoA; beta-Alanine; Propanoyl-CoA; 2-Oxobutanoate; Glycerone phosphate; Propanoate; (S)-Lactate; 3-Oxopropanoate; (S)-Lactaldehyde; Propanal; Acrylic acid; Methylglyoxal; Propane-1,2-diol; (S)-Methylmalonyl-CoA; Propynoate; Lactoyl-CoA; Propenoyl-CoA; 3-Hydroxypropanoate; (R)-Methylmalonyl-CoA; Methylmalonate; 2-Methylcitrate; beta-Alanyl-CoA; Propanoyl phosphate; (Z)-But-2-ene-1,2,3-tricarboxylate; (2S,3R)-3-Hydroxybutane-1,2,3-tricarboxylate; Hydroxyacetone; 3-Hydroxypropionyl-CoA; Propane-1-ol; Propionyladenylate; 2-Hydroxybutanoic acid; 3-Oxopropionyl-CoA; (S)-Methylmalonate semialdehyde; Enzyme N6-(lipoyl)lysine; Enzyme N6-(dihydrolipoyl)lysine; 2-(alpha-Hydroxypropyl)thiamine diphosphate; Enzyme N6-(S-propyldihydrolipoyl)lysine; 2-Methyl-trans-aconitate

This pathway is Propanoate metabolism - Vibrio vulnificus CMCP6.
KEGG pathway vvu00640
Class: Metabolism > Carbohydrate metabolism

## Modules complete in this genome
- Methylcitrate cycle (M00982)

## Related pathways
- Glycolysis / Gluconeogenesis; Citrate cycle (TCA cycle); Glycine, serine and threonine metabolism; Cysteine and methionine metabolism; Valine, leucine and isoleucine degradation; beta-Alanine metabolism; Pyruvate metabolism; C5-Branched dibasic acid metabolism; Pantothenate and CoA biosynthesis
